palmitate biosynthesis II (type II fatty acid synthase) in Ectocarpus
Subsystem of phaeogem Ectocarpus sp6 SP, a genome-scale metabolic model of Ectocarpus. It holds 31 reactions and 38 genes.

- an acetoacetyl-[acp] + NADPH + H+ => a (3R)-3-hydroxybutanoyl-[acp] + NADP+ in the cytosol. acetoacetyl-[acyl-carrier protein] reductase, encoded by (Ecto_sp6_S_contig18_5224_1) or (Ecto_sp6_S_contig48_12848_1) or (Ecto_sp6_S_contig4_11548_1) or (Ecto_sp6_S_contig134_3219_1) or (Ecto_sp6_S_contig4_11235_1) or (Ecto_sp6_S_contig18_5224_1 and Ecto_sp6_S_contig9_18148_1) or (Ecto_sp6_S_contig1_299_1) or (Ecto_sp6_S_contig35_10450_1) or (Ecto_sp6_S_contig53_13821_1 and Ecto_sp6_S_contig53_13820_1 and Ecto_sp6_S_contig251_7821_1 and Ecto_sp6_S_contig251_7820_1) or (Ecto_sp6_S_contig112_1558_1) or (Ecto_sp6_S_contig7_15992_1).
- a (3R)-3-hydroxybutanoyl-[acp] => H2O + a (2E)-but-2-enoyl-[acp] in the cytosol. (3R)-3-hydroxybutanoyl-[acyl-carrier-protein] hydratase, encoded by Ecto_sp6_S_contig16_4422_1.
- a (2E)-but-2-enoyl-[acp] + NADH + H+ => a butanoyl-[acp] + NAD+ in the cytosol. crotonyl-[acp] reductase, encoded by (Ecto_sp6_S_contig51_13622_1) or (Ecto_sp6_S_contig3_8965_1).
- a butanoyl-[acp] + a malonyl-[acp] + H+ => a soluble [acyl-carrier protein] + a 3-oxohexanoyl-[acp] + CO2 in the cytosol. 3-oxo-hexanoyl-[acyl-carrier protein] synthase, encoded by (Ecto_sp6_S_contig97_18697_1) or (Ecto_sp6_S_contig12_2046_1) or (Ecto_sp6_S_contig3_9066_1) or (Ecto_sp6_S_contig12_2046_1 and Ecto_sp6_S_contig3_9066_1) or (Ecto_sp6_S_contig22_6860_1) or (Ecto_sp6_S_contig26_7995_1) or (Ecto_sp6_S_contig12_2045_1) or (Ecto_sp6_S_contig62_15040_1) or (Ecto_sp6_S_contig22_6860_1 and Ecto_sp6_S_contig22_6859_1).
- a 3-oxohexanoyl-[acp] + NADPH + H+ => a (3R)-3-hydroxyhexanoyl-[acp] + NADP+ in the cytosol. 3-hydroxyhexanoyl-[acyl-carrier protein] reductase, encoded by (Ecto_sp6_S_contig48_12848_1) or (Ecto_sp6_S_contig4_11235_1) or (Ecto_sp6_S_contig4_11548_1) or (Ecto_sp6_S_contig18_5224_1) or (Ecto_sp6_S_contig134_3219_1) or (Ecto_sp6_S_contig18_5224_1 and Ecto_sp6_S_contig9_18148_1) or (Ecto_sp6_S_contig1_299_1) or (Ecto_sp6_S_contig35_10450_1) or (Ecto_sp6_S_contig53_13821_1 and Ecto_sp6_S_contig53_13820_1 and Ecto_sp6_S_contig251_7821_1 and Ecto_sp6_S_contig251_7820_1) or (Ecto_sp6_S_contig112_1558_1) or (Ecto_sp6_S_contig7_15992_1).
- a (3R)-3-hydroxyhexanoyl-[acp] => a (2E)-hex-2-enoyl-[acp] + H2O in the cytosol. (3R)-3-Hydroxybutanoyl-[acyl-carrier-protein] hydro-lyase, encoded by Ecto_sp6_S_contig16_4422_1.
- a (2E)-hex-2-enoyl-[acp] + NADH + H+ => a hexanoyl-[acp] + NAD+ in the cytosol. trans hex-2-enoyl-[acp]-reductase, encoded by (Ecto_sp6_S_contig3_8965_1) or (Ecto_sp6_S_contig51_13622_1).
- a hexanoyl-[acp] + a malonyl-[acp] + H+ => a 3-oxooctanoyl-[acp] + CO2 + a soluble [acyl-carrier protein] in the cytosol. 3-oxo-octanoyl-[acyl-carrier protein] synthase, encoded by (Ecto_sp6_S_contig12_2046_1) or (Ecto_sp6_S_contig3_9066_1) or (Ecto_sp6_S_contig97_18697_1) or (Ecto_sp6_S_contig22_6860_1) or (Ecto_sp6_S_contig26_7995_1) or (Ecto_sp6_S_contig12_2045_1) or (Ecto_sp6_S_contig62_15040_1) or (Ecto_sp6_S_contig22_6860_1 and Ecto_sp6_S_contig22_6859_1) or (Ecto_sp6_S_contig12_2046_1 and Ecto_sp6_S_contig3_9066_1).
- a 3-oxooctanoyl-[acp] + NADPH + H+ => a (3R)-3-hydroxyoctanoyl-[acp] + NADP+ in the cytosol. 3-oxo-octanoyl-[acyl-carrier protein] reductase, encoded by (Ecto_sp6_S_contig48_12848_1) or (Ecto_sp6_S_contig4_11548_1) or (Ecto_sp6_S_contig4_11235_1) or (Ecto_sp6_S_contig134_3219_1) or (Ecto_sp6_S_contig18_5224_1) or (Ecto_sp6_S_contig18_5224_1 and Ecto_sp6_S_contig9_18148_1) or (Ecto_sp6_S_contig1_299_1) or (Ecto_sp6_S_contig35_10450_1) or (Ecto_sp6_S_contig53_13821_1 and Ecto_sp6_S_contig53_13820_1 and Ecto_sp6_S_contig251_7821_1 and Ecto_sp6_S_contig251_7820_1) or (Ecto_sp6_S_contig112_1558_1) or (Ecto_sp6_S_contig7_15992_1).
- a (3R)-3-hydroxyoctanoyl-[acp] => a (2E)-oct-2-enoyl-[acp] + H2O in the cytosol. (3R)-3-hydroxyoctanoyl-[acyl-carrier protein] hydro-lyase (oct-2-enoyl-[acyl-carrier protein]-forming), encoded by Ecto_sp6_S_contig16_4422_1.
- a (2E)-oct-2-enoyl-[acp] + NADH + H+ => an octanoyl-[acp] + NAD+ in the cytosol. trans oct-2-enoyl-[acp] reductase, encoded by (Ecto_sp6_S_contig3_8965_1) or (Ecto_sp6_S_contig51_13622_1).
- an octanoyl-[acp] + a malonyl-[acp] + H+ => a 3-oxodecanoyl-[acp] + CO2 + a soluble [acyl-carrier protein] in the cytosol. 3-oxo-decanoyl-[acyl-carrier protein] synthase, encoded by (Ecto_sp6_S_contig12_2046_1) or (Ecto_sp6_S_contig97_18697_1) or (Ecto_sp6_S_contig3_9066_1) or (Ecto_sp6_S_contig12_2046_1 and Ecto_sp6_S_contig3_9066_1).
- a 3-oxodecanoyl-[acp] + NADPH + H+ => a (3R)-3-hydroxydecanoyl-[acp] + NADP+ in the cytosol. 3-oxo-decanoyl-[acyl-carrier protein] reductase, encoded by (Ecto_sp6_S_contig48_12848_1) or (Ecto_sp6_S_contig4_11235_1) or (Ecto_sp6_S_contig4_11548_1) or (Ecto_sp6_S_contig18_5224_1) or (Ecto_sp6_S_contig134_3219_1) or (Ecto_sp6_S_contig18_5224_1 and Ecto_sp6_S_contig9_18148_1) or (Ecto_sp6_S_contig1_299_1) or (Ecto_sp6_S_contig35_10450_1) or (Ecto_sp6_S_contig53_13821_1 and Ecto_sp6_S_contig53_13820_1 and Ecto_sp6_S_contig251_7821_1 and Ecto_sp6_S_contig251_7820_1) or (Ecto_sp6_S_contig112_1558_1) or (Ecto_sp6_S_contig7_15992_1).
- a (3R)-3-hydroxydecanoyl-[acp] => a (2E)-dec-2-enoyl-[acp] + H2O in the cytosol. (3R)-3-hydroxydecanoyl-[acyl-carrier protein] hydro-lyase, encoded by Ecto_sp6_S_contig16_4422_1.
- a (2E)-dec-2-enoyl-[acp] + NADH + H+ => a decanoyl-[acp] + NAD+ in the cytosol. trans-Δ2-decenoyl-[acp]-reductase, encoded by (Ecto_sp6_S_contig51_13622_1) or (Ecto_sp6_S_contig3_8965_1).
- a decanoyl-[acp] + a malonyl-[acp] + H+ => a 3-oxododecanoyl-[acp] + CO2 + a soluble [acyl-carrier protein] in the cytosol. 3-oxo-dodecanoyl-[acyl-carrier protein] synthase, encoded by (Ecto_sp6_S_contig12_2046_1) or (Ecto_sp6_S_contig97_18697_1) or (Ecto_sp6_S_contig3_9066_1) or (Ecto_sp6_S_contig12_2046_1 and Ecto_sp6_S_contig3_9066_1).
- a 3-oxododecanoyl-[acp] + NADPH + H+ => a (3R)-3-hydroxydodecanoyl-[acp] + NADP+ in the cytosol. 3-oxo-dodecanoyl-[acyl-carrier protein] reductase, encoded by (Ecto_sp6_S_contig48_12848_1) or (Ecto_sp6_S_contig18_5224_1) or (Ecto_sp6_S_contig4_11235_1) or (Ecto_sp6_S_contig4_11548_1) or (Ecto_sp6_S_contig134_3219_1) or (Ecto_sp6_S_contig35_10450_1) or (Ecto_sp6_S_contig53_13821_1 and Ecto_sp6_S_contig53_13820_1 and Ecto_sp6_S_contig251_7821_1 and Ecto_sp6_S_contig251_7820_1) or (Ecto_sp6_S_contig112_1558_1) or (Ecto_sp6_S_contig7_15992_1) or (Ecto_sp6_S_contig18_5224_1 and Ecto_sp6_S_contig9_18148_1) or (Ecto_sp6_S_contig1_299_1).
- a (3R)-3-hydroxydodecanoyl-[acp] => a (2E)-dodec-2-enoyl-[acp] + H2O in the cytosol. (3R)-3-Hydroxybutanoyl-[acyl-carrier-protein] hydro-lyase, encoded by Ecto_sp6_S_contig16_4422_1.
- a (2E)-dodec-2-enoyl-[acp] + NADH + H+ => a dodecanoyl-[acp] + NAD+ in the cytosol. trans dodec-2-enoyl-[acp] reductase, encoded by (Ecto_sp6_S_contig51_13622_1) or (Ecto_sp6_S_contig3_8965_1).
- a dodecanoyl-[acp] + H2O => a soluble [acyl-carrier protein] + laurate + H+ in the cytosol. Dodecanoyl-[acyl-carrier-protein] hydrolase, encoded by (Ecto_sp6_S_contig19_5505_1) or (Ecto_sp6_S_contig78_16844_1) or (Ecto_sp6_S_contig43_12242_1) or (Ecto_sp6_S_contig78_16844_1 and Ecto_sp6_S_contig43_12242_1).
- laurate + CoA + ATP => lauroyl-CoA + diphosphate + AMP in the cytosol. fatty-acid--CoA ligase (dodecanoate), peroxisomal, encoded by (Ecto_sp6_S_contig49_12998_1) or (Ecto_sp6_S_contig7_16180_1) or (Ecto_sp6_S_contig22_6790_1) or (Ecto_sp6_S_contig35_10490_1) or (Ecto_sp6_S_contig19_5563_1) or (Ecto_sp6_S_contig5_13268_1) or (Ecto_sp6_S_contig5_13265_1) or (Ecto_sp6_S_contig46_12697_1) or (Ecto_sp6_S_contig27_8135_1) or (Ecto_sp6_S_contig5_13269_1).
- a dodecanoyl-[acp] + a malonyl-[acp] + H+ => a 3-oxotetradecanoyl-[acp] + CO2 + a soluble [acyl-carrier protein] in the cytosol. dodecanoyl-[acyl-carrier-protein]:malonyl-[acyl-carrier-protein], encoded by (Ecto_sp6_S_contig12_2046_1) or (Ecto_sp6_S_contig97_18697_1) or (Ecto_sp6_S_contig3_9066_1) or (Ecto_sp6_S_contig12_2046_1 and Ecto_sp6_S_contig3_9066_1).
- a 3-oxotetradecanoyl-[acp] + NADPH + H+ => a (3R)-3-hydroxytetradecanoyl-[acp] + NADP+ in the cytosol. 3-oxo-meristoyl-[acyl-carrier protein] reductase, encoded by (Ecto_sp6_S_contig48_12848_1) or (Ecto_sp6_S_contig4_11235_1) or (Ecto_sp6_S_contig4_11548_1) or (Ecto_sp6_S_contig18_5224_1) or (Ecto_sp6_S_contig134_3219_1) or (Ecto_sp6_S_contig18_5224_1 and Ecto_sp6_S_contig9_18148_1) or (Ecto_sp6_S_contig1_299_1) or (Ecto_sp6_S_contig53_13821_1 and Ecto_sp6_S_contig53_13820_1 and Ecto_sp6_S_contig251_7821_1 and Ecto_sp6_S_contig251_7820_1) or (Ecto_sp6_S_contig112_1558_1) or (Ecto_sp6_S_contig35_10450_1) or (Ecto_sp6_S_contig7_15992_1).
- a (3R)-3-hydroxytetradecanoyl-[acp] => a (2E)-tetradec-2-enoyl-[acp] + H2O in the cytosol. (3R)-3-Hydroxypalmitoyl-[acyl-carrier-protein] hydro-lyase, encoded by Ecto_sp6_S_contig16_4422_1.
- a (2E)-tetradec-2-enoyl-[acp] + NADH + H+ => a myristoyl-[acp] + NAD+ in the cytosol. trans tetradec-2-enoyl-[acp] reductase, encoded by (Ecto_sp6_S_contig51_13622_1) or (Ecto_sp6_S_contig3_8965_1).
- a myristoyl-[acp] + a malonyl-[acp] + H+ => a 3-oxohexadecanoyl-[acp] + CO2 + a soluble [acyl-carrier protein] in the cytosol. 3-oxo-palmitoyl-[acyl-carrier protein] synthase, encoded by (Ecto_sp6_S_contig3_9066_1) or (Ecto_sp6_S_contig12_2046_1) or (Ecto_sp6_S_contig97_18697_1) or (Ecto_sp6_S_contig12_2046_1 and Ecto_sp6_S_contig3_9066_1).
- a 3-oxohexadecanoyl-[acp] + NADPH + H+ => a (3R)-3-hydroxyhexadecanoyl-[acp] + NADP+ in the cytosol. 3-oxo-palmitoyl-[acyl-carrier protein] reductase, encoded by (Ecto_sp6_S_contig134_3219_1) or (Ecto_sp6_S_contig4_11235_1) or (Ecto_sp6_S_contig48_12848_1) or (Ecto_sp6_S_contig18_5224_1) or (Ecto_sp6_S_contig4_11548_1) or (Ecto_sp6_S_contig18_5224_1 and Ecto_sp6_S_contig9_18148_1) or (Ecto_sp6_S_contig1_299_1) or (Ecto_sp6_S_contig7_15992_1).
- a (3R)-3-hydroxyhexadecanoyl-[acp] => H2O + a (2E)-hexadec-2-enoyl-[acp] in the cytosol. (3R)-3-hydroxypalmitoyl-[acyl-carrier protein] hydro-lyase (hexadec-2-enoyl-[acyl-carrier protein]-forming), encoded by Ecto_sp6_S_contig16_4422_1.
- a (2E)-hexadec-2-enoyl-[acp] + NADH + H+ => a palmitoyl-[acp] + NAD+ in the cytosol. trans hexadecenoyl-[acp] reductase, encoded by (Ecto_sp6_S_contig51_13622_1) or (Ecto_sp6_S_contig3_8965_1).
- a palmitoyl-[acp] + H2O => palmitate + a soluble [acyl-carrier protein] + H+ in the cytosol. myristoyl-[acyl-carrier-protein] hydrolase, encoded by (Ecto_sp6_S_contig19_5505_1) or (Ecto_sp6_S_contig78_16844_1) or (Ecto_sp6_S_contig43_12242_1) or (Ecto_sp6_S_contig78_16844_1 and Ecto_sp6_S_contig43_12242_1).
- palmitate + CoA + ATP => palmitoyl-CoA + diphosphate + AMP in the cytosol. Palmitate:CoA ligase (AMP-forming), encoded by (Ecto_sp6_S_contig19_5563_1) or (Ecto_sp6_S_contig27_8135_1) or (Ecto_sp6_S_contig5_13265_1) or (Ecto_sp6_S_contig35_10490_1) or (Ecto_sp6_S_contig49_12998_1) or (Ecto_sp6_S_contig46_12697_1) or (Ecto_sp6_S_contig7_16180_1) or (Ecto_sp6_S_contig5_13268_1) or (Ecto_sp6_S_contig22_6790_1) or (Ecto_sp6_S_contig5_13269_1).